Lactobacillus plantarum strain RI-140 (Tjmoutinho/Lactobacillus): Methane metabolism
Organism: Lactiplantibacillus plantarum
3 reactions and 6 genes.
The model file names no subsystems; reactions are grouped by the subsystem or pathway that their identifiers have in BiGG, VMH, KEGG or MetaCyc, so a group may be only a fragment of its pathway.

reaction | equation | compartment | EC | gene rule | PMID
rxn00545_c: ATP:D-fructose-6-phosphate 1-phosphotransferase | ATP + D-fructose-6-phosphate ⇌ ADP + H+ + D-fructose-1,6-bisphosphate | cytosol | 2.7.1.11 | 1590_._369_._peg_._3248 or (1590_._369_._peg_._1293 or 1590_._369_._peg_._2304) | -
rxn00549_c: D-Fructose-1,6-bisphosphate 1-phosphohydrolase | H2O + D-fructose-1,6-bisphosphate → Phosphate + D-fructose-6-phosphate | cytosol | 3.1.3.11 | 1590_._369_._peg_._1399 or 1590_._369_._peg_._2835 | -
rxn00786_c: D-fructose-1,6-bisphosphate D-glyceraldehyde-3-phosphate-lyase (glycerone-phosphate-forming) | D-fructose-1,6-bisphosphate ⇌ Glycerone-phosphate + Glyceraldehyde3-phosphate | cytosol | 4.1.2.13 | 1590_._369_._peg_._1829 | -